Model Exported from COBRA Toolbox (emilpaulitz/PCM): MetaCyc:pyrimidine ribonucleosides salvage I
Organism: an organism or community that the file does not name
3 reactions and 5 genes.

1. ATP:cytidine 5'-phosphotransferase (R00513), EC 2.7.1.213, 2.7.1.48
   Adenosine 5-triphosphate + Cytidine → Adenosine 5-diphosphate + Cytidine 5-monophosphate + H+, proton  (chloroplast)
   Genes: LOC11407137 or lcl_NC_053045.1_prot_XP_024637773.1_4945 or lcl_NC_053048.1_prot_XP_013448035.1_940
   Note: Imported from aragem model, gpr from Uniprot

2. cytidine aminohydrolase (R01878), EC 3.5.4.5
   H2O, water + H+, proton + Cytidine → Ammonia + Uridine  (chloroplast)
   Genes: Potri.006G150600 or Potri.018G066400
   Note: Evidence and GPR from Uniprot or BRENDA

3. ATP:uridine 5'-phosphotransferase (R00964), EC 2.7.1.213, 2.7.1.48
   Adenosine 5-triphosphate + Uridine → Adenosine 5-diphosphate + H+, proton + Uridine 5-phosphate  (chloroplast)
   Genes: LOC11407137 or lcl_NC_053045.1_prot_XP_024637773.1_4945 or lcl_NC_053048.1_prot_XP_013448035.1_940
   Note: Imported from aragem model, gpr from Uniprot